Biosynthesis of cofactors - Gracilibacillus caseinilyticus (part 2 of 2)
KEGG pathway gcs01240
Organism: Gracilibacillus caseinilyticus (Prokaryotes > Bacteria > Bacilli > Gracilibacillus)
Projected from a reference pathway through KEGG orthologs, so not all of it need apply to this organism.

## Molybdenum cofactor biosynthesis, GTP => molybdenum cofactor (module M00880, complete in this genome)
4. Molybdopterin => Adenylated molybdopterin. ATP + Molybdopterin <=> Diphosphate + Adenylated molybdopterin (R09726, EC 2.7.7.75). Catalysed by molybdopterin adenylyltransferase: MUN88_02240.
5. Adenylated molybdopterin => Molybdoenzyme molybdenum cofactor. Adenylated molybdopterin + Molybdate <=> Molybdoenzyme molybdenum cofactor + AMP + H2O (R09735, EC 2.10.1.1). Catalysed by molybdopterin molybdotransferase: MUN88_19250.

## Adenine ribonucleotide biosynthesis, IMP => ADP,ATP (module M00049, complete in this genome)
1. IMP => N6-(1,2-Dicarboxyethyl)-AMP. GTP + IMP + L-Aspartate <=> GDP + Orthophosphate + N6-(1,2-Dicarboxyethyl)-AMP (R01135, EC 6.3.4.4). Catalysed by adenylosuccinate synthase: MUN88_05815.
2. N6-(1,2-Dicarboxyethyl)-AMP => AMP. N6-(1,2-Dicarboxyethyl)-AMP <=> Fumarate + AMP (R01083, EC 4.3.2.2). Catalysed by adenylosuccinate lyase: purB (MUN88_02405).
3. AMP => ADP. ATP + AMP <=> 2 ADP (R00127, EC 2.7.4.3). Catalysed by adenylate kinase: MUN88_04850.
4. ADP => ATP. ATP + NDP <=> ADP + Nucleoside triphosphate (R00331, EC 2.7.4.6). Catalysed by nucleoside-diphosphate kinase: ndk.

## Lipoic acid biosynthesis, animals and bacteria, octanoyl-ACP => dihydrolipoyl-H => dihydrolipoyl-E2 (module M00883, complete in this genome)
1. Octanoyl-[acp] => [Glycine cleavage system H]-N6-octanoyl-L-lysine. Octanoyl-[acp] + Glycine cleavage system H <=> [Glycine cleavage system H]-N6-octanoyl-L-lysine + Acyl-carrier protein (R12428, EC 2.3.1.181). Catalysed by lipoyl(octanoyl) transferase: MUN88_13375.
2. [Glycine cleavage system H]-N6-octanoyl-L-lysine => Dihydrolipoylprotein. [Glycine cleavage system H]-N6-octanoyl-L-lysine + [Fe-S] cluster scaffold protein carrying a [4Fe-4S]2+ cluster + 2 S-Adenosyl-L-methionine + 2 Reduced [2Fe-2S] ferredoxin + 8 H+ <=> Dihydrolipoylprotein + [Fe-S] cluster scaffold protein + 2 Hydrogen sulfide + 4 Fe2+ + 2 L-Methionine + 2 5'-Deoxyadenosine + 2 Oxidized [2Fe-2S] ferredoxin (R12424, EC 2.8.1.8). Catalysed by lipoyl synthase: lipA (MUN88_13370).
3. Dihydrolipoylprotein => Enzyme N6-(dihydrolipoyl)lysine. Dihydrolipoylprotein + Lipoyl-carrier protein E2 <=> Glycine cleavage system H + Enzyme N6-(dihydrolipoyl)lysine (R12432, EC 2.3.1.204). Catalysed by lipoyl-[GcvH]:protein N-lipoyltransferase: MUN88_09205.

## Heme biosynthesis, plants and bacteria, glutamate => heme (module M00121, partly present)
1. L-Glutamate => L-Glutamyl-tRNA(Glu). tRNA(Glu) + L-Glutamate + ATP <=> L-Glutamyl-tRNA(Glu) + Diphosphate + AMP (R05578, EC 6.1.1.24). Catalysed by nondiscriminating glutamyl-tRNA synthetase: gltX (MUN88_05070).
2. L-Glutamyl-tRNA(Glu) => (S)-4-Amino-5-oxopentanoate. Reaction R04109 (hemA), as in step 1 of module M00926.
3. (S)-4-Amino-5-oxopentanoate => 5-Aminolevulinate. Reaction R02272 (hemL), as in step 2 of module M00926.
4. 5-Aminolevulinate => Porphobilinogen. Reaction R00036 (hemB), as in step 3 of module M00926.
5. Porphobilinogen => Hydroxymethylbilane. Reaction R00084 (hemC), as in step 4 of module M00926.
6. Hydroxymethylbilane => Uroporphyrinogen III. Reaction R03165 (MUN88_14500), as in step 5 of module M00926.
7. Uroporphyrinogen III => Coproporphyrinogen III. Reaction R03197 (hemE), as in step 6 of module M00926.
8. Coproporphyrinogen III => Protoporphyrinogen IX. Reaction R03220 or R06895. No gene is listed for this step.
9. Protoporphyrinogen IX => Protoporphyrin. Protoporphyrinogen IX + 3 Oxygen <=> Protoporphyrin + 3 Hydrogen peroxide (R03222, EC 1.3.3.4). Catalysed by protoporphyrinogen/coproporphyrinogen III oxidase: hemY.
10. Protoporphyrin => Heme. Protoporphyrin + Fe2+ <=> Heme + 2 H+ (R00310, EC 4.98.1.1). Catalysed by protoporphyrin/coproporphyrin ferrochelatase: hemH.

## Pimeloyl-ACP biosynthesis, BioC-BioH pathway, malonyl-ACP => pimeloyl-ACP (module M00572, partly present)
1. Malonyl-[acyl-carrier protein] => Malonyl-[acp] methyl ester. Reaction R09543. No gene is listed for this step.
2. Malonyl-[acp] methyl ester => 3-Ketoglutaryl-[acp] methyl ester. Malonyl-[acp] methyl ester + Malonyl-[acyl-carrier protein] <=> 3-Ketoglutaryl-[acp] methyl ester + CO2 + Acyl-carrier protein (R10115, EC 2.3.1.179). Catalysed by 3-oxoacyl-[acyl-carrier-protein] synthase II: fabF (MUN88_12540).
3. 3-Ketoglutaryl-[acp] methyl ester => 3-Hydroxyglutaryl-[acp] methyl ester. 3-Ketoglutaryl-[acp] methyl ester + NADPH + H+ <=> 3-Hydroxyglutaryl-[acp] methyl ester + NADP+ (R10116, EC 1.1.1.100). Catalysed by 3-oxoacyl-[acyl-carrier protein] reductase: MUN88_06755, MUN88_13805, MUN88_17430, fabG (MUN88_17915), MUN88_20165.
4. 3-Hydroxyglutaryl-[acp] methyl ester => Enoylglutaryl-[acp] methyl ester. 3-Hydroxyglutaryl-[acp] methyl ester <=> Enoylglutaryl-[acp] methyl ester + H2O (R10117, EC 4.2.1.59). Catalysed by 3-hydroxyacyl-[acyl-carrier-protein] dehydratase: fabZ (MUN88_09530).
5. Enoylglutaryl-[acp] methyl ester => Glutaryl-[acp] methyl ester. Enoylglutaryl-[acp] methyl ester + NADPH + H+ <=> Glutaryl-[acp] methyl ester + NADP+ (R10118, EC 1.3.1.10). Catalysed by enoyl-[acyl-carrier protein] reductase I: fabI (MUN88_01825).
6. Glutaryl-[acp] methyl ester => 3-Ketopimeloyl-[acp] methyl ester. Glutaryl-[acp] methyl ester + Malonyl-[acyl-carrier protein] <=> 3-Ketopimeloyl-[acp] methyl ester + CO2 + Acyl-carrier protein (R10119, EC 2.3.1.179). Catalysed by 3-oxoacyl-[acyl-carrier-protein] synthase II: fabF.
7. 3-Ketopimeloyl-[acp] methyl ester => 3-Hydroxypimeloyl-[acp] methyl ester. 3-Ketopimeloyl-[acp] methyl ester + NADPH + H+ <=> 3-Hydroxypimeloyl-[acp] methyl ester + NADP+ (R10120, EC 1.1.1.100). Catalysed by 3-oxoacyl-[acyl-carrier protein] reductase: MUN88_06755, MUN88_13805, MUN88_17430, fabG, MUN88_20165.
8. 3-Hydroxypimeloyl-[acp] methyl ester => Enoylpimeloyl-[acp] methyl ester. 3-Hydroxypimeloyl-[acp] methyl ester <=> Enoylpimeloyl-[acp] methyl ester + H2O (R10121, EC 4.2.1.59). Catalysed by 3-hydroxyacyl-[acyl-carrier-protein] dehydratase: fabZ.
9. Enoylpimeloyl-[acp] methyl ester => Pimeloyl-[acyl-carrier protein] methyl ester. Enoylpimeloyl-[acp] methyl ester + NADPH + H+ <=> Pimeloyl-[acyl-carrier protein] methyl ester + NADP+ (R10122, EC 1.3.1.10). Catalysed by enoyl-[acyl-carrier protein] reductase I: fabI.
10. Pimeloyl-[acyl-carrier protein] methyl ester => Pimeloyl-[acyl-carrier protein]. Reaction R09725. No gene is listed for this step.

## De novo pyrimidine biosynthesis, glutamine (+ PRPP) => UMP (module M00051, partly present)
1. L-Glutamine => Carbamoyl phosphate. 2 ATP + L-Glutamine + HCO3- + H2O <=> 2 ADP + Orthophosphate + L-Glutamate + Carbamoyl phosphate (R00575, EC 6.3.5.5). Catalysed by carbamoyl-phosphate synthase large subunit: carB (MUN88_03325), carB (MUN88_18050); carbamoyl-phosphate synthase small subunit: MUN88_03330, MUN88_18055.
2. Carbamoyl phosphate => N-Carbamoyl-L-aspartate. Carbamoyl phosphate + L-Aspartate <=> Orthophosphate + N-Carbamoyl-L-aspartate (R01397, EC 2.1.3.2). Catalysed by aspartate carbamoyltransferase catalytic subunit: MUN88_18065.
3. N-Carbamoyl-L-aspartate => (S)-Dihydroorotate. (S)-Dihydroorotate + H2O <=> N-Carbamoyl-L-aspartate (R01993, EC 3.5.2.3). Catalysed by dihydroorotase: MUN88_11495, MUN88_18060.
4. (S)-Dihydroorotate => Orotate. (S)-Dihydroorotate + NAD+ <=> Orotate + H+ + NADH (R01869, EC 1.3.1.14). Catalysed by dihydroorotate dehydrogenase (NAD+) catalytic subunit: MUN88_01950, MUN88_18040.
5. Orotate + 5-Phospho-alpha-D-ribose 1-diphosphate => Orotidine 5'-phosphate. Orotidine 5'-phosphate + Diphosphate <=> Orotate + 5-Phospho-alpha-D-ribose 1-diphosphate (R01870, EC 2.4.2.10). Catalysed by orotate phosphoribosyltransferase: pyrE (MUN88_18030).
6. Orotidine 5'-phosphate => UMP. Orotidine 5'-phosphate <=> UMP + CO2 (R00965, EC 4.1.1.23). Catalysed by orotidine-5'-phosphate decarboxylase: pyrF (MUN88_18035).

## C1-unit interconversion, prokaryotes (module M00140, partly present)
1. Tetrahydrofolate => 5,10-Methylenetetrahydrofolate. 5,10-Methylenetetrahydrofolate + Glycine + H2O <=> Tetrahydrofolate + L-Serine (R00945, EC 2.1.2.1). Catalysed by glycine hydroxymethyltransferase: MUN88_09405.
2. 5,10-Methylenetetrahydrofolate <=> 5,10-Methenyltetrahydrofolate. 5,10-Methylenetetrahydrofolate + NADP+ <=> 5,10-Methenyltetrahydrofolate + NADPH (R01220, EC 1.5.1.5). Catalysed by methylenetetrahydrofolate dehydrogenase (NADP+) / methenyltetrahydrofolate cyclohydrolase: folD (MUN88_15660).
3. 5,10-Methenyltetrahydrofolate <=> 10-Formyltetrahydrofolate. 5,10-Methenyltetrahydrofolate + H2O <=> 10-Formyltetrahydrofolate + H+ (R01655, EC 3.5.4.9). Catalysed by methylenetetrahydrofolate dehydrogenase (NADP+) / methenyltetrahydrofolate cyclohydrolase: folD.
4. 10-Formyltetrahydrofolate => Tetrahydrofolate. Reaction R00943. No gene is listed for this step.

## Further reactions
2-Methoxy-6-all-trans-polyprenyl-1,4-benzoquinol => 5-Methoxy-2-methyl-3-(all-trans-polyprenyl)benzene-1,4-diol. S-Adenosyl-L-methionine + 2-Methoxy-6-all-trans-polyprenyl-1,4-benzoquinol <=> S-Adenosyl-L-homocysteine + 5-Methoxy-2-methyl-3-(all-trans-polyprenyl)benzene-1,4-diol (R09737, EC 2.1.1.201). Catalysed by demethylmenaquinone methyltransferase / 2-methoxy-6-polyprenyl-1,4-benzoquinol methylase: MUN88_16145.
Cob(II)yrinate a,c diamide => Adenosyl cobyrinate a,c diamide. 2 ATP + 2 Cob(II)yrinate a,c diamide + [Reduced NADPH---hemoprotein reductase] <=> 2 Triphosphate + 2 Adenosyl cobyrinate a,c diamide + [Oxidized NADPH---hemoprotein reductase] (R12184, EC 2.5.1.17). Catalysed by cob(I)alamin adenosyltransferase: MUN88_01330.
L-Formylkynurenine => L-Kynurenine. L-Formylkynurenine + H2O <=> Formate + L-Kynurenine (R01959, EC 3.5.1.9). Catalysed by arylformamidase: MUN88_01710.
D-Fructose 6-phosphate => D-Mannose 6-phosphate. D-Mannose 6-phosphate <=> D-Fructose 6-phosphate (R00772, EC 5.3.1.8). Catalysed by mannose-6-phosphate isomerase: manA (MUN88_05860).
D-Glucose 1-phosphate => UDP-glucose. UTP + D-Glucose 1-phosphate <=> Diphosphate + UDP-glucose (R00289, EC 2.7.7.9). Catalysed by UTP--glucose-1-phosphate uridylyltransferase: galU (MUN88_09780), galU (MUN88_09880), galU (MUN88_10895).
UDP-glucose => UDP-glucuronate. UDP-glucose + H2O + 2 NAD+ <=> UDP-glucuronate + 2 NADH + 2 H+ (R00286, EC 1.1.1.22). Catalysed by UDPglucose 6-dehydrogenase: MUN88_09850, MUN88_10905.
2-Oxo-3-hydroxy-4-phosphobutanoate <=> O-Phospho-4-hydroxy-L-threonine. O-Phospho-4-hydroxy-L-threonine + 2-Oxoglutarate <=> 2-Oxo-3-hydroxy-4-phosphobutanoate + L-Glutamate (R05085, EC 2.6.1.52). Catalysed by phosphoserine aminotransferase: serC (MUN88_07715).
Thiamin monophosphate => Thiamine. Thiamin monophosphate + H2O <=> Thiamine + Orthophosphate (R02135, EC 3.1.3.1). Catalysed by alkaline phosphatase: MUN88_05895.
Thiamine => Thiamin diphosphate. ATP + Thiamine <=> AMP + Thiamin diphosphate (R00619, EC 2.7.6.2). Catalysed by thiamine pyrophosphokinase: MUN88_17955.
Dethiobiotin => Biotin. Dethiobiotin + Sulfur donor + 2 S-Adenosyl-L-methionine + 2 e- + 2 H+ <=> Biotin + 2 L-Methionine + 2 5'-Deoxyadenosine (R01078, EC 2.8.1.6). Catalysed by biotin synthase: bioB (MUN88_06585).
3-Aminopropanal => beta-Alanine. 3-Aminopropanal + NAD+ + H2O <=> beta-Alanine + NADH + H+ (R00904, EC 1.2.1.3). Catalysed by aldehyde dehydrogenase (NAD+): MUN88_10580, MUN88_18845.
[Lipoyl-carrier protein E2]-N6-octanoyl-L-lysine => Enzyme N6-(dihydrolipoyl)lysine. [Lipoyl-carrier protein E2]-N6-octanoyl-L-lysine + [Fe-S] cluster scaffold protein carrying a [4Fe-4S]2+ cluster + 2 S-Adenosyl-L-methionine + 2 Reduced [2Fe-2S] ferredoxin + 8 H+ <=> Enzyme N6-(dihydrolipoyl)lysine + [Fe-S] cluster scaffold protein + 2 Hydrogen sulfide + 4 Fe2+ + 2 L-Methionine + 2 5'-Deoxyadenosine + 2 Oxidized [2Fe-2S] ferredoxin (R12423, EC 2.8.1.8). Catalysed by lipoyl synthase: lipA.
D-Ribose 5-phosphate + D-Glyceraldehyde 3-phosphate + L-Glutamine => Pyridoxal phosphate. D-Ribose 5-phosphate + D-Glyceraldehyde 3-phosphate + L-Glutamine <=> Pyridoxal phosphate + L-Glutamate + 3 H2O + Orthophosphate (R10089, EC 4.3.3.6). Catalysed by pyridoxal 5'-phosphate synthase pdxS subunit: pdxS (MUN88_05640); pyridoxal 5'-phosphate synthase pdxT subunit: pdxT (MUN88_05635).
Chorismate => 4-Amino-4-deoxychorismate. Chorismate + L-Glutamine <=> 4-Amino-4-deoxychorismate + L-Glutamate (R01716, EC 2.6.1.85). Catalysed by para-aminobenzoate synthetase component II: MUN88_19450; para-aminobenzoate synthetase / 4-amino-4-deoxychorismate lyase: pabB (MUN88_19455).
4-Amino-4-deoxychorismate => 4-Aminobenzoate. 4-Amino-4-deoxychorismate <=> 4-Aminobenzoate + Pyruvate (R05553, EC 4.1.3.38). Catalysed by para-aminobenzoate synthetase / 4-amino-4-deoxychorismate lyase: pabB.
Phylloquinone => Phylloquinol. Phylloquinone + NADH + H+ <=> Phylloquinol + NAD+ (R03816, EC 1.6.5.2). Catalysed by NAD(P)H dehydrogenase (quinone): MUN88_01175; NAD(P)H dehydrogenase (quinone): wrbA (MUN88_13060), wrbA (MUN88_19595).
Heme => Heme O. Heme + H2O + trans,trans-Farnesyl diphosphate <=> Heme O + Diphosphate (R07411, EC 2.5.1.141). Catalysed by heme o synthase: cyoE (MUN88_11290), cyoE (MUN88_18340).
Heme O => Heme A. Heme O + H2O + 2 Acceptor <=> Heme A + 2 Reduced acceptor (R07412, EC 1.17.99.9). Catalysed by heme a synthase: MUN88_18345.
GTP => 7,8-Dihydroneopterin 3'-triphosphate. GTP + H2O <=> 7,8-Dihydroneopterin 3'-triphosphate + Formate (R00424, EC 3.5.4.16). Catalysed by GTP cyclohydrolase IB: folE2.
7,8-Dihydroneopterin 3'-triphosphate => 6-Pyruvoyltetrahydropterin. 7,8-Dihydroneopterin 3'-triphosphate <=> 6-Pyruvoyltetrahydropterin + Triphosphate (R04286, EC 4.2.3.12). Catalysed by 6-pyruvoyltetrahydropterin/6-carboxytetrahydropterin synthase: queD (MUN88_13025).
4-Methyl-5-(2-phosphooxyethyl)thiazole + 4-Amino-5-hydroxymethyl-2-methylpyrimidine diphosphate => Thiamin monophosphate. 4-Amino-5-hydroxymethyl-2-methylpyrimidine diphosphate + 4-Methyl-5-(2-phosphooxyethyl)thiazole <=> Diphosphate + Thiamin monophosphate (R03223, EC 2.5.1.3). Catalysed by thiamine-phosphate pyrophosphorylase: thiE.
Menaquinone => Menaquinol. Menaquinone + H+ + NADH <=> Menaquinol + NAD+ (R02964, EC 1.6.5.2). Catalysed by NAD(P)H dehydrogenase (quinone): MUN88_01175; NAD(P)H dehydrogenase (quinone): wrbA.
NAD+ => NADP+. ATP + NAD+ <=> ADP + NADP+ (R00104, EC 2.7.1.23). Catalysed by NAD+ kinase: MUN88_12650, MUN88_13770.
Dihydrofolate <=> Folate. Dihydrofolate + NAD+ <=> Folate + NADH + H+ (R02235, EC 1.5.1.3). Catalysed by dihydrofolate reductase: MUN88_16405.
Folate => Tetrahydrofolate. Tetrahydrofolate + 2 NAD+ <=> Folate + 2 NADH + 2 H+ (R00937, EC 1.5.1.3). Catalysed by dihydrofolate reductase: MUN88_16405.
Tetrahydrofolate <=> THF-L-glutamate. ATP + Tetrahydrofolate + L-Glutamate <=> ADP + Orthophosphate + THF-L-glutamate (R00942, EC 6.3.2.17). Catalysed by dihydrofolate synthase / folylpolyglutamate synthase: MUN88_14555.
Folate => Tetrahydrofolate. Tetrahydrofolate + 2 NADP+ <=> Folate + 2 NADPH + 2 H+ (R00940, EC 1.5.1.3). Catalysed by dihydrofolate reductase: MUN88_16405.
Dihydrofolate <=> Folate. Dihydrofolate + NADP+ <=> Folate + NADPH + H+ (R02236, EC 1.5.1.3). Catalysed by dihydrofolate reductase: MUN88_16405.
UDP-glucuronate <=> UDP-D-galacturonate (R01385, EC 5.1.3.6). Catalysed by UDP-glucuronate 4-epimerase: MUN88_09835.
Thiamine => 5-(2-Hydroxyethyl)-4-methylthiazole + 4-Amino-5-hydroxymethyl-2-methylpyrimidine. Thiamine + H2O <=> 4-Amino-5-hydroxymethyl-2-methylpyrimidine + 5-(2-Hydroxyethyl)-4-methylthiazole + H+ (R02133, EC 3.5.99.2). Catalysed by thiaminase (transcriptional activator TenA): tenA (MUN88_03395).
4-Amino-5-hydroxymethyl-2-methylpyrimidine => 4-Amino-2-methyl-5-(phosphooxymethyl)pyrimidine. ATP + 4-Amino-5-hydroxymethyl-2-methylpyrimidine <=> ADP + 4-Amino-2-methyl-5-(phosphooxymethyl)pyrimidine (R03471, EC 2.7.1.49). Catalysed by hydroxymethylpyrimidine/phosphomethylpyrimidine kinase: thiD.
5-(2-Hydroxyethyl)-4-methylthiazole => 4-Methyl-5-(2-phosphooxyethyl)thiazole. ATP + 5-(2-Hydroxyethyl)-4-methylthiazole <=> ADP + 4-Methyl-5-(2-phosphooxyethyl)thiazole (R04448, EC 2.7.1.50). Catalysed by hydroxyethylthiazole kinase: thiM (MUN88_03385).
Enzyme N6-(dihydrolipoyl)lysine <=> Enzyme N6-(lipoyl)lysine. Enzyme N6-(dihydrolipoyl)lysine + NAD+ <=> Enzyme N6-(lipoyl)lysine + NADH + H+ (R07618, EC 1.8.1.4). Catalysed by dihydrolipoyl dehydrogenase: lpdA (MUN88_04355), lpdA (MUN88_15750), lpdA (MUN88_18415).
Pyridoxal <=> Pyridoxal phosphate. ATP + Pyridoxal <=> ADP + Pyridoxal phosphate (R00174, EC 2.7.1.35). Catalysed by pyridoxine kinase: thiD (MUN88_03365).
L-Methionine => S-Adenosyl-L-methionine. Orthophosphate + Diphosphate + S-Adenosyl-L-methionine <=> ATP + L-Methionine + H2O (R00177, EC 2.5.1.6). Catalysed by S-adenosylmethionine synthetase: metK (MUN88_18865).
Nicotinate => Nicotinate D-ribonucleotide. Nicotinate D-ribonucleotide + Diphosphate + ADP + Orthophosphate <=> Nicotinate + 5-Phospho-alpha-D-ribose 1-diphosphate + ATP + H2O + H+ (R01724, EC 6.3.4.21). Catalysed by nicotinate phosphoribosyltransferase: MUN88_03940.
Cob(I)alamin => Cobamide coenzyme. ATP + Cob(I)alamin <=> Triphosphate + Cobamide coenzyme (R01492, EC 2.5.1.17). Catalysed by cob(I)alamin adenosyltransferase: MUN88_01330.
Pyridoxine <=> Pyridoxine phosphate. ATP + Pyridoxine <=> ADP + Pyridoxine phosphate (R01909, EC 2.7.1.35). Catalysed by pyridoxine kinase: thiD.
L-Cysteine => [Enzyme]-S-sulfanylcysteine. [Enzyme]-cysteine + L-Cysteine <=> [Enzyme]-S-sulfanylcysteine + L-Alanine (R07460, EC 2.8.1.7). Catalysed by cysteine desulfurase: MUN88_13750, MUN88_14705, MUN88_14865.
Octanoic acid => [Lipoyl-carrier protein E2]-N6-octanoyl-L-lysine. ATP + Octanoic acid + Lipoyl-carrier protein E2 <=> [Lipoyl-carrier protein E2]-N6-octanoyl-L-lysine + AMP + Diphosphate (R12429, EC 6.3.1.20). Catalysed by lipoate---protein ligase: MUN88_12030.
7,8-Dihydrobiopterin => Tetrahydrobiopterin. Tetrahydrobiopterin + NADP+ <=> 7,8-Dihydrobiopterin + NADPH + H+ (R11765, EC 1.5.1.3). Catalysed by dihydrofolate reductase: MUN88_16405.
THF-polyglutamate <=> THF-polyglutamate. ATP + THF-polyglutamate(n) + L-Glutamate <=> ADP + Orthophosphate + THF-polyglutamate(n+1) (R04241, EC 6.3.2.17). Catalysed by dihydrofolate synthase / folylpolyglutamate synthase: MUN88_14555.

## Modules complete in this genome
Riboflavin biosynthesis, plants and bacteria, GTP => riboflavin/FMN/FAD (M00125)
Tetrahydrofolate biosynthesis, GTP => THF (M00126)
Adenine ribonucleotide biosynthesis, IMP => ADP,ATP (M00049)
Pyrimidine ribonucleotide biosynthesis, UMP => UDP/UTP,CDP/CTP (M00052)
NAD biosynthesis, aspartate => quinolinate => NAD (M00115)
Menaquinone biosynthesis, chorismate (+ polyprenyl-PP) => menaquinol (M00116)
Pantothenate biosynthesis, valine/L-aspartate => pantothenate (M00119)
Coenzyme A biosynthesis, pantothenate => CoA (M00120)
Siroheme biosynthesis, glutamyl-tRNA => siroheme (M00846)
Lipoic acid biosynthesis, animals and bacteria, octanoyl-ACP => dihydrolipoyl-H => dihydrolipoyl-E2 (M00883)
Molybdenum cofactor biosynthesis, GTP => molybdenum cofactor (M00880)
Heme biosynthesis, bacteria, glutamyl-tRNA => coproporphyrin III => heme (M00926)
Pyridoxal phosphate biosynthesis, R5P + glyceraldehyde-3P + glutamine => pyridoxal-P (M00916)
Thiamine biosynthesis, prokaryotes, AIR (+ DXP/glycine) => TMP/TPP (M00895)
